akk_GCF_026072915.1 (Zhangjyfree/fast-mic-manuscript): L-aspartate degradation III (anaerobic)
Organism: an organism or community that the file does not name
4 reactions and 3 genes.

1. L-Glutamate:ammonia ligase (ADP-forming) (rxn00187_c0), EC 6.3.1.2
   NH3 + ATP + L-Glutamate => Phosphate + H+ + ADP + L-Glutamine  (cytosol)
   Genes: NZ_AP025943_1_1311 or NZ_AP025943_1_491

2. L-Aspartate ammonia-lyase (rxn00347_c0), EC 3.5.1.38, 3.5.1.2
   L-Aspartate => NH3 + Fumarate  (cytosol)
   Genes: NZ_AP025943_1_1952

3. glutamine synthetase, putative (rxn31278_c0), EC 6.3.1.2
   NH3 + ATP + Undecaprenyl-diphospho-N-acetylmuramoyl-(N-acetylglucosamine)-L-alanyl-D-glutamyl-L-lysyl-D-alanyl-D-alanine => Phosphate + H+ + ADP + Undecaprenyl-diphospho-N-acetylmuramoyl-(N-acetylglucosamine)-L-alanyl-D-glutaminyl-L-lysyl-D-alanyl-D-alanine  (cytosol)
   Genes: NZ_AP025943_1_1311 or NZ_AP025943_1_491

4. glutamine synthetase, putative (rxn31279_c0), EC 6.3.1.2
   NH3 + ATP + Undecaprenyl-diphospho-N-acetylmuramoyl--N-acetylglucosamine-L-ala-D-glu-meso-2-6-diaminopimeloyl-D-ala-D-ala => Phosphate + H+ + ADP + Undecaprenyl-diphospho-N-acetylmuramoyl-(N-acetylglucosamine)-L-alanyl-D-glutaminyl-meso-2,6-diaminopimeloyl-D-alanyl-D-alanine  (cytosol)
   Genes: NZ_AP025943_1_1311 or NZ_AP025943_1_491

Genes: NZ_AP025943_1_1311, NZ_AP025943_1_491, NZ_AP025943_1_1952